Cardiolipin Biosynthesis CL(10:0/14:1(9Z)/24:1(9Z)/24:1(11Z)) (PW004751)

Organism: Saccharomyces cerevisiae S288C
Source: YMDB

Proteins:
Probable 1-acyl-sn-glycerol-3-phosphate acyltransferase (SLC1, YDL052C, P33333); Glycerol-3-phosphate O-acyltransferase 1 (GPT1, YBL011W, P32784); Glycerol-3-phosphate O-acyltransferase 2 (GPT2, YKR067W, P36148); Lysophospholipid acyltransferase (ALE1, YOR175C, Q08548); CDP-diacylglycerol--glycerol-3-phosphate 3-phosphatidyltransferase (PGS1, YCL004W, P25578); Phosphatidate cytidylyltransferase (CDS1, YBR029C, P38221); Cardiolipin synthase (CRD1, YDL142C, Q07560); Lipase 5 (TGL5, YOR081C, Q12043); Lipase 4 (TGL4, YKR089C, P36165); Phosphatidylglycerophosphatase GEP4, mitochondrial (GEP4, YHR100C, P38812); Taz1p (N1NWI7); Cld1p (N1P9W4); Mitochondrial distribution and morphology protein 35 (MDM35, YKL053C-A, O60200); Mitochondrial distribution and morphology protein 10 (MDM10, YAL010C, P18409); Maintenance of mitochondrial morphology protein 1 (MMM1, YLL006W, P41800); Mitochondrial distribution and morphology protein 34 (MDM34, YGL219C, P53083); Phosphatidate cytidylyltransferase, mitochondrial (TAM41, YGR046W, P53230); Protein UPS1, mitochondrial (UPS1, YLR193C, Q05776); Lysophosphatidic acid:oleoyl-CoA acyltransferase 1 (LOA1, YPR139C, Q06508); Mitochondrial distribution and morphology protein 12 (MDM12, YOL009C, Q92328)

Metabolites:
Coenzyme A; Glycerol 3-phosphate; Pyrophosphate; LPA(16:0/0:0); Cytidine triphosphate; Palmityl-CoA; Dihydroxyacetone phosphate; Cytidine monophosphate; NADPH; NADP; hexadec-2-enoyl-CoA; palmitoyl-CoA; hydron; water; phosphate; PA(16:0/16:1(9Z)); CL(10:0/14:1(9Z)/24:1(9Z)/24:1(11Z)); 1-MLCL(0:0/16:0/16:0/16:0); 2-MLCL(16:0/16:0/16:0/0:0); CDP-DG(10:0/14:1(9Z)); CDP-DG(24:1(9Z)/24:1(11Z)); PA(10:0/14:1(9Z)); PGP(16:0/16:0); PG(16:0/16:0); Glycerone phosphate

Reactions of these enzymes among the pathway's metabolites:
1. PA(10:0/14:1(9Z)) + Hydrogen Ion + Cytidine triphosphate => Pyrophosphate + CDP-DG(10:0/14:1(9Z)); enzyme: Phosphatidate cytidylyltransferase (CDS1), Phosphatidate cytidylyltransferase, mitochondrial (TAM41)
2. CDP-DG(10:0/14:1(9Z)) + Glycerol 3-phosphate => PGP(16:0/16:0) + Hydrogen Ion + Cytidine monophosphate; enzyme: CDP-diacylglycerol--glycerol-3-phosphate 3-phosphatidyltransferase (PGS1)
3. PGP(16:0/16:0) + water => phosphate + PG(16:0/16:0); enzyme: Phosphatidylglycerophosphatase GEP4, mitochondrial (GEP4)
4. PG(16:0/16:0) + CDP-DG(24:1(9Z)/24:1(11Z)) => Cytidine monophosphate + Hydrogen Ion + CL(10:0/14:1(9Z)/24:1(9Z)/24:1(11Z)); enzyme: Cardiolipin synthase (CRD1)
5. CL(10:0/14:1(9Z)/24:1(9Z)/24:1(11Z)) => 1-MLCL(0:0/16:0/16:0/16:0); enzyme: Cld1p (N1P9W4)
6. 2-MLCL(16:0/16:0/16:0/0:0) => CL(10:0/14:1(9Z)/24:1(9Z)/24:1(11Z)); enzyme: Taz1p (N1NWI7)